# Glycine, serine and threonine metabolism - Streptococcus agalactiae 2603 (serotype V)
KEGG pathway sag00260
Organism: Streptococcus agalactiae 2603 (serotype V) (Prokaryotes > Bacteria > Bacilli > Streptococcus)
Derived from the reference map by orthology, which does not show that the pathway is active here.
Class: Metabolism > Amino acid metabolism

[Threonine biosynthesis, aspartate => homoserine => threonine (module M00018, complete in this genome)]
(1) L-Aspartate => 4-Phospho-L-aspartate. ATP + L-Aspartate <=> ADP + 4-Phospho-L-aspartate (R00480, EC 2.7.2.4). Catalysed by aspartate kinase: SAG0339.
(2) 4-Phospho-L-aspartate => L-Aspartate 4-semialdehyde. L-Aspartate 4-semialdehyde + Orthophosphate + NADP+ <=> 4-Phospho-L-aspartate + NADPH + H+ (R02291, EC 1.2.1.11). Catalysed by aspartate-semialdehyde dehydrogenase: asd (SAG1051).
(3) L-Aspartate 4-semialdehyde <=> L-Homoserine. L-Homoserine + NAD+ <=> L-Aspartate 4-semialdehyde + NADH + H+ (R01773, EC 1.1.1.3). Catalysed by homoserine dehydrogenase: hom (SAG1120). Alternatively: L-Homoserine + NADP+ <=> L-Aspartate 4-semialdehyde + NADPH + H+ (R01775, EC 1.1.1.3). Catalysed by homoserine dehydrogenase: hom.
(4) L-Homoserine => O-Phospho-L-homoserine. ATP + L-Homoserine <=> ADP + O-Phospho-L-homoserine (R01771, EC 2.7.1.39). Catalysed by homoserine kinase: thrB (SAG1119).
(5) O-Phospho-L-homoserine => L-Threonine. O-Phospho-L-homoserine + H2O <=> L-Threonine + Orthophosphate (R01466, EC 4.2.3.1). Catalysed by threonine synthase: thrC (SAG0055).

[Serine biosynthesis, glycerate-3P => serine (module M00020, partly present)]
(1) 3-Phospho-D-glycerate <=> 3-Phosphonooxypyruvate. 3-Phospho-D-glycerate + NAD+ <=> 3-Phosphonooxypyruvate + NADH + H+ (R01513, EC 1.1.1.95). Catalysed by D-3-phosphoglycerate dehydrogenase / 2-oxoglutarate reductase: SAG1566.
(2) 3-Phosphonooxypyruvate <=> O-Phospho-L-serine. Reaction R04173. No gene is listed for this step.
(3) O-Phospho-L-serine => L-Serine. O-Phospho-L-serine + H2O <=> L-Serine + Orthophosphate (R00582, EC 3.1.3.3). Catalysed by phosphoserine phosphatase: serB (SAG0625).

[Further reactions]
- Glycine <=> L-Serine. 5,10-Methylenetetrahydrofolate + Glycine + H2O <=> Tetrahydrofolate + L-Serine (R00945, EC 2.1.2.1). Catalysed by glycine hydroxymethyltransferase: SAG1074.
- L-Serine => Pyruvate. L-Serine <=> Pyruvate + Ammonia (R00220, EC 4.3.1.17). Catalysed by L-serine dehydratase: sdhB (SAG2145), sdhA (SAG2146).
- Dihydrolipoylprotein => Lipoylprotein. Dihydrolipoylprotein + NAD+ <=> Lipoylprotein + NADH + H+ (R03815, EC 1.8.1.4). Catalysed by dihydrolipoyl dehydrogenase: SAG0881.
- L-Threonine <=> Glycine. L-Threonine <=> Glycine + Acetaldehyde (R00751, EC 4.1.2.48). Catalysed by threonine aldolase: SAG1756.
- Glycine <=> L-Allothreonine. L-Allothreonine <=> Glycine + Acetaldehyde (R06171, EC 4.1.2.48). Catalysed by threonine aldolase: SAG1756.
- L-Allothreonine => L-2-Amino-3-oxobutanoic acid. L-Allothreonine + NADP+ <=> L-2-Amino-3-oxobutanoic acid + NADPH + H+ (R10851, EC 1.1.1.381). Catalysed by 3-hydroxy acid dehydrogenase / malonic semialdehyde reductase: SAG1091.
- D-Glycerate => 2-Phospho-D-glycerate. D-Glycerate + ATP <=> 2-Phospho-D-glycerate + ADP (R08572, EC 2.7.1.165). Catalysed by glycerate 2-kinase: garK (SAG0793).
- 2-Phospho-D-glycerate <=> 3-Phospho-D-glycerate (R01518, EC 5.4.2.11). Catalysed by 2,3-bisphosphoglycerate-dependent phosphoglycerate mutase: SAG0764.

[Modules complete in this genome]
- Threonine biosynthesis, aspartate => homoserine => threonine (M00018)
